One subsystem of C_beijerinckii_13821 (DriesClose/Validation-PaRMMoSaHN), a genome-scale metabolic model of an organism or community that the file does not name: 4 reactions and 1 gene.

reaction | equation | compartment | EC | gene rule | PMID
CDP-choline:1,2-diacyl-sn-glycerol cholinephosphotransferase | CDPcholine + 1,2-Diacyl-sn-glycerol → H+ + CMP + Lecithin | cytosol | 2.7.8.2, 2.7.8.16 | EGBHEG_20505 | -
CDP-choline:1-alkyl-2-acetylglycerol cholinephosphotransferase | CDPcholine + 1-Alkyl-2-acetyl-sn-glycerol ⇌ H+ + CMP + 2-Acetyl-1-alkyl-sn-glycero-3-phosphocholine | cytosol | 2.7.8.2, 2.7.8.16 | EGBHEG_20505 | -
CMP-N-trimethyl-2-aminoethylphosphonate:1,2-diacylglycerol cholinephosphotransferase | CMP-2-trimethylaminoethylphosphonate + 1,2-Diacyl-sn-glycerol ⇌ H+ + CMP + Diacylglyceryl-2-trimethylaminoethylphosphonate | cytosol | 2.7.8.2, 2.7.8.16 | EGBHEG_20505 | -
rxn07266 | CDPcholine + 1-Alkyl-2-acylglycerol ⇌ H+ + CMP + 1-Radyl-2-acyl-sn-glycero-3-phosphocholine | cytosol | 2.7.8.2, 2.7.8.16 | EGBHEG_20505 | -

Subsystem: anandamide biosynthesis II